A KEGG organism pathway
Organism: Acidaminococcus fermentans (Prokaryotes > Bacteria > other Bacillota > Acidaminococcus) (part 1 of 2)
Derived from the reference map by orthology, which does not show that the pathway is active here.

Reaction sequence 1
(1) Pyruvate <=> (S)-2-Acetolactate. (S)-2-Acetolactate + CO2 <=> 2 Pyruvate (R00226, EC 2.2.1.6). Catalysed by acetolactate synthase I/II/III large subunit: Acfer_0157, Acfer_0161; acetolactate synthase I/III small subunit: Acfer_0156, Acfer_0162.
(2) (S)-2-Acetolactate <=> 3-Hydroxy-3-methyl-2-oxobutanoic acid (R05071, EC 1.1.1.86). Catalysed by ketol-acid reductoisomerase: Acfer_0158.
(3) 3-Hydroxy-3-methyl-2-oxobutanoic acid <=> (R)-2,3-Dihydroxy-3-methylbutanoate. (R)-2,3-Dihydroxy-3-methylbutanoate + NADP+ <=> 3-Hydroxy-3-methyl-2-oxobutanoic acid + NADPH + H+ (R04440, EC 1.1.1.86). Catalysed by ketol-acid reductoisomerase: Acfer_0158.
- Alternative to steps 2-3: (S)-2-Acetolactate => (R)-2,3-Dihydroxy-3-methylbutanoate. (R)-2,3-Dihydroxy-3-methylbutanoate + NADP+ <=> (S)-2-Acetolactate + NADPH + H+ (R04439, EC 1.1.1.86). Catalysed by ketol-acid reductoisomerase: Acfer_0158.
(4) (R)-2,3-Dihydroxy-3-methylbutanoate <=> 3-Methyl-2-oxobutanoic acid. (R)-2,3-Dihydroxy-3-methylbutanoate <=> 3-Methyl-2-oxobutanoic acid + H2O (R04441, EC 4.2.1.9). Catalysed by dihydroxy-acid dehydratase: Acfer_0078, Acfer_1425.
(5) 3-Methyl-2-oxobutanoic acid <=> L-Valine. L-Valine + 2-Oxoglutarate <=> 3-Methyl-2-oxobutanoic acid + L-Glutamate (R01214, EC 2.6.1.42). Catalysed by branched-chain amino acid aminotransferase: Acfer_1385.
(6) New starting compound: 2-Oxobutanoate <=> (S)-2-Aceto-2-hydroxybutanoate. Pyruvate + 2-Oxobutanoate <=> (S)-2-Aceto-2-hydroxybutanoate + CO2 (R08648, EC 2.2.1.6). Catalysed by acetolactate synthase I/II/III large subunit: Acfer_0157, Acfer_0161; acetolactate synthase I/III small subunit: Acfer_0156, Acfer_0162.
(7) (S)-2-Aceto-2-hydroxybutanoate <=> (R)-3-Hydroxy-3-methyl-2-oxopentanoate (R05069, EC 1.1.1.86). Catalysed by ketol-acid reductoisomerase: Acfer_0158.
(8) (R)-3-Hydroxy-3-methyl-2-oxopentanoate <=> (R)-2,3-Dihydroxy-3-methylpentanoate. (R)-2,3-Dihydroxy-3-methylpentanoate + NADP+ <=> (R)-3-Hydroxy-3-methyl-2-oxopentanoate + NADPH + H+ (R05068, EC 1.1.1.86). Catalysed by ketol-acid reductoisomerase: Acfer_0158.
(9) (R)-2,3-Dihydroxy-3-methylpentanoate <=> (S)-3-Methyl-2-oxopentanoic acid. (R)-2,3-Dihydroxy-3-methylpentanoate <=> (S)-3-Methyl-2-oxopentanoic acid + H2O (R05070, EC 4.2.1.9). Catalysed by dihydroxy-acid dehydratase: Acfer_0078, Acfer_1425.
(10) (S)-3-Methyl-2-oxopentanoic acid <=> L-Isoleucine. L-Isoleucine + 2-Oxoglutarate <=> (S)-3-Methyl-2-oxopentanoic acid + L-Glutamate (R02199, EC 2.6.1.42). Catalysed by branched-chain amino acid aminotransferase: Acfer_1385.

Reaction sequence 2
(1) 5-Phospho-alpha-D-ribose 1-diphosphate <=> 1-(5-Phospho-D-ribosyl)-ATP. 1-(5-Phospho-D-ribosyl)-ATP + Diphosphate <=> ATP + 5-Phospho-alpha-D-ribose 1-diphosphate (R01071, EC 2.4.2.17). Catalysed by ATP phosphoribosyltransferase: Acfer_0916; ATP phosphoribosyltransferase regulatory subunit: Acfer_0915.
(2) 1-(5-Phospho-D-ribosyl)-ATP <=> Phosphoribosyl-AMP. 1-(5-Phospho-D-ribosyl)-ATP + H2O <=> Phosphoribosyl-AMP + Diphosphate (R04035, EC 3.6.1.31). Catalysed by phosphoribosyl-AMP cyclohydrolase / phosphoribosyl-ATP pyrophosphohydrolase: Acfer_0923.
(3) Phosphoribosyl-AMP <=> 5-(5-Phospho-D-ribosylaminoformimino)-1-(5-phosphoribosyl)-imidazole-4-carboxamide. Phosphoribosyl-AMP + H2O <=> 5-(5-Phospho-D-ribosylaminoformimino)-1-(5-phosphoribosyl)-imidazole-4-carboxamide (R04037, EC 3.5.4.19). Catalysed by phosphoribosyl-AMP cyclohydrolase / phosphoribosyl-ATP pyrophosphohydrolase: Acfer_0923.
(4) 5-(5-Phospho-D-ribosylaminoformimino)-1-(5-phosphoribosyl)-imidazole-4-carboxamide <=> N-(5'-Phospho-D-1'-ribulosylformimino)-5-amino-1-(5''-phospho-D-ribosyl)-4-imidazolecarboxamide (R04640, EC 5.3.1.16). Catalysed by phosphoribosylformimino-5-aminoimidazole carboxamide ribotide isomerase: Acfer_0921.
(5) N-(5'-Phospho-D-1'-ribulosylformimino)-5-amino-1-(5''-phospho-D-ribosyl)-4-imidazolecarboxamide <=> D-erythro-1-(Imidazol-4-yl)glycerol 3-phosphate. N-(5'-Phospho-D-1'-ribulosylformimino)-5-amino-1-(5''-phospho-D-ribosyl)-4-imidazolecarboxamide + L-Glutamine <=> D-erythro-1-(Imidazol-4-yl)glycerol 3-phosphate + 1-(5'-Phosphoribosyl)-5-amino-4-imidazolecarboxamide + L-Glutamate (R04558, EC 4.3.2.10). Catalysed by imidazole glycerol-phosphate synthase subunit HisF: Acfer_0922; imidazole glycerol-phosphate synthase subunit HisH: Acfer_0920.
(6) D-erythro-1-(Imidazol-4-yl)glycerol 3-phosphate <=> 3-(Imidazol-4-yl)-2-oxopropyl phosphate. D-erythro-1-(Imidazol-4-yl)glycerol 3-phosphate <=> 3-(Imidazol-4-yl)-2-oxopropyl phosphate + H2O (R03457, EC 4.2.1.19). Catalysed by imidazoleglycerol-phosphate dehydratase: Acfer_0919.
(7) 3-(Imidazol-4-yl)-2-oxopropyl phosphate <=> L-Histidinol phosphate. L-Histidinol phosphate + 2-Oxoglutarate <=> 3-(Imidazol-4-yl)-2-oxopropyl phosphate + L-Glutamate (R03243, EC 2.6.1.9). Catalysed by histidinol-phosphate aminotransferase: Acfer_0918.
(8) L-Histidinol phosphate <=> L-Histidinol. L-Histidinol phosphate + H2O <=> L-Histidinol + Orthophosphate (R03013, EC 3.1.3.15). Catalysed by histidinol-phosphatase (PHP family): Acfer_0141.
(9) L-Histidinol <=> L-Histidinal. L-Histidinol + NAD+ <=> L-Histidinal + NADH + H+ (R03012, EC 1.1.1.23). Catalysed by histidinol dehydrogenase: Acfer_0917.
(10) L-Histidinal <=> L-Histidine. L-Histidinal + H2O + NAD+ <=> L-Histidine + NADH + H+ (R01163, EC 1.1.1.23). Catalysed by histidinol dehydrogenase: Acfer_0917.

Reaction sequence 3
(1) L-Aspartate <=> 4-Phospho-L-aspartate. ATP + L-Aspartate <=> ADP + 4-Phospho-L-aspartate (R00480, EC 2.7.2.4). Catalysed by aspartate kinase: Acfer_1194.
(2) 4-Phospho-L-aspartate <=> L-Aspartate 4-semialdehyde. L-Aspartate 4-semialdehyde + Orthophosphate + NADP+ <=> 4-Phospho-L-aspartate + NADPH + H+ (R02291, EC 1.2.1.11). Catalysed by aspartate-semialdehyde dehydrogenase: Acfer_1195.
(3) L-Aspartate 4-semialdehyde <=> (2S,4S)-4-Hydroxy-2,3,4,5-tetrahydrodipicolinate. L-Aspartate 4-semialdehyde + Pyruvate <=> (2S,4S)-4-Hydroxy-2,3,4,5-tetrahydrodipicolinate + H2O (R10147, EC 4.3.3.7). Catalysed by 4-hydroxy-tetrahydrodipicolinate synthase: Acfer_1193, Acfer_2067.
(4) (2S,4S)-4-Hydroxy-2,3,4,5-tetrahydrodipicolinate <=> 2,3,4,5-Tetrahydrodipicolinate. 2,3,4,5-Tetrahydrodipicolinate + NAD+ + H2O <=> (2S,4S)-4-Hydroxy-2,3,4,5-tetrahydrodipicolinate + NADH + H+ (R04198, EC 1.17.1.8). Catalysed by 4-hydroxy-tetrahydrodipicolinate reductase: Acfer_1196. Alternatively: 2,3,4,5-Tetrahydrodipicolinate + NADP+ + H2O <=> (2S,4S)-4-Hydroxy-2,3,4,5-tetrahydrodipicolinate + NADPH + H+ (R04199, EC 1.17.1.8). Catalysed by 4-hydroxy-tetrahydrodipicolinate reductase: Acfer_1196.
(5) 2,3,4,5-Tetrahydrodipicolinate <=> LL-2,6-Diaminoheptanedioate. LL-2,6-Diaminoheptanedioate + 2-Oxoglutarate <=> 2,3,4,5-Tetrahydrodipicolinate + L-Glutamate + H2O (R07613, EC 2.6.1.83). Catalysed by LL-diaminopimelate aminotransferase: Acfer_0333.
(6) LL-2,6-Diaminoheptanedioate <=> meso-2,6-Diaminoheptanedioate (R02735, EC 5.1.1.7). Catalysed by diaminopimelate epimerase: Acfer_0332.
(7) meso-2,6-Diaminoheptanedioate <=> L-Lysine. meso-2,6-Diaminoheptanedioate <=> L-Lysine + CO2 (R00451, EC 4.1.1.20). Catalysed by diaminopimelate decarboxylase: Acfer_1632.

Reaction sequence 4 (genes listed for only part of it)
(1) D-Glyceraldehyde 3-phosphate + Pyruvate <=> 1-Deoxy-D-xylulose 5-phosphate. Pyruvate + D-Glyceraldehyde 3-phosphate <=> 1-Deoxy-D-xylulose 5-phosphate + CO2 (R05636, EC 2.2.1.7). Catalysed by 1-deoxy-D-xylulose-5-phosphate synthase: Acfer_0851, Acfer_1570.
(2) 1-Deoxy-D-xylulose 5-phosphate <=> 2-C-Methyl-D-erythritol 4-phosphate. 2-C-Methyl-D-erythritol 4-phosphate + NADP+ <=> 1-Deoxy-D-xylulose 5-phosphate + NADPH + H+ (R05688, EC 1.1.1.267). Catalysed by 1-deoxy-D-xylulose-5-phosphate reductoisomerase: Acfer_1375.
(3) 2-C-Methyl-D-erythritol 4-phosphate <=> 4-(Cytidine 5'-diphospho)-2-C-methyl-D-erythritol. 2-C-Methyl-D-erythritol 4-phosphate + CTP <=> 4-(Cytidine 5'-diphospho)-2-C-methyl-D-erythritol + Diphosphate (R05633, EC 2.7.7.60). Catalysed by 2-C-methyl-D-erythritol 4-phosphate cytidylyltransferase: Acfer_0744; 2-C-methyl-D-erythritol 4-phosphate cytidylyltransferase / 2-C-methyl-D-erythritol 2,4-cyclodiphosphate synthase: Acfer_0719.
(4) 4-(Cytidine 5'-diphospho)-2-C-methyl-D-erythritol <=> 2-Phospho-4-(cytidine 5'-diphospho)-2-C-methyl-D-erythritol. 4-(Cytidine 5'-diphospho)-2-C-methyl-D-erythritol + ATP <=> 2-Phospho-4-(cytidine 5'-diphospho)-2-C-methyl-D-erythritol + ADP (R05634, EC 2.7.1.148). Catalysed by 4-diphosphocytidyl-2-C-methyl-D-erythritol kinase: Acfer_1450.
(5) 2-Phospho-4-(cytidine 5'-diphospho)-2-C-methyl-D-erythritol <=> 2-C-Methyl-D-erythritol 2,4-cyclodiphosphate. 2-Phospho-4-(cytidine 5'-diphospho)-2-C-methyl-D-erythritol <=> 2-C-Methyl-D-erythritol 2,4-cyclodiphosphate + CMP (R05637, EC 4.6.1.12). Catalysed by 2-C-methyl-D-erythritol 4-phosphate cytidylyltransferase / 2-C-methyl-D-erythritol 2,4-cyclodiphosphate synthase: Acfer_0719.
(6) 2-C-Methyl-D-erythritol 2,4-cyclodiphosphate <=> 1-Hydroxy-2-methyl-2-butenyl 4-diphosphate. 2-C-Methyl-D-erythritol 2,4-cyclodiphosphate + 2 Reduced ferredoxin <=> 1-Hydroxy-2-methyl-2-butenyl 4-diphosphate + H2O + 2 Oxidized ferredoxin (R08689, EC 1.17.7.1). Catalysed by (E)-4-hydroxy-3-methylbut-2-enyl-diphosphate synthase: Acfer_1373. Alternatively: 1-Hydroxy-2-methyl-2-butenyl 4-diphosphate + H2O + Oxidized flavodoxin <=> 2-C-Methyl-D-erythritol 2,4-cyclodiphosphate + Reduced flavodoxin (R10859, EC 1.17.7.3). Catalysed by (E)-4-hydroxy-3-methylbut-2-enyl-diphosphate synthase: Acfer_1373.
(7) 1-Hydroxy-2-methyl-2-butenyl 4-diphosphate <=> Isopentenyl diphosphate. Reaction R05884. No gene is listed for this step.
(8) Isopentenyl diphosphate <=> Dimethylallyl diphosphate (R01123, EC 5.3.3.2). Catalysed by isopentenyl-diphosphate Delta-isomerase: Acfer_1238.

Reaction sequence 5
(1) Chorismate <=> Anthranilate. Chorismate + Ammonia <=> Anthranilate + Pyruvate + H2O (R00985, EC 4.1.3.27). Catalysed by anthranilate synthase component I: Acfer_0281; anthranilate synthase component II: Acfer_0282. Alternatively: Chorismate + L-Glutamine <=> Anthranilate + Pyruvate + L-Glutamate (R00986, EC 4.1.3.27). Catalysed by anthranilate synthase component I: Acfer_0281; anthranilate synthase component II: Acfer_0282.
(2) Anthranilate <=> N-(5-Phospho-D-ribosyl)anthranilate. N-(5-Phospho-D-ribosyl)anthranilate + Diphosphate <=> Anthranilate + 5-Phospho-alpha-D-ribose 1-diphosphate (R01073, EC 2.4.2.18). Catalysed by anthranilate phosphoribosyltransferase: Acfer_0283.
(3) N-(5-Phospho-D-ribosyl)anthranilate <=> 1-(2-Carboxyphenylamino)-1-deoxy-D-ribulose 5-phosphate (R03509, EC 5.3.1.24). Catalysed by phosphoribosylanthranilate isomerase: Acfer_0285.
(4) 1-(2-Carboxyphenylamino)-1-deoxy-D-ribulose 5-phosphate <=> Indoleglycerol phosphate. 1-(2-Carboxyphenylamino)-1-deoxy-D-ribulose 5-phosphate <=> Indoleglycerol phosphate + CO2 + H2O (R03508, EC 4.1.1.48). Catalysed by indole-3-glycerol phosphate synthase: Acfer_0284.
(5) Indoleglycerol phosphate <=> L-Tryptophan. L-Serine + Indoleglycerol phosphate <=> L-Tryptophan + D-Glyceraldehyde 3-phosphate + H2O (R02722, EC 4.2.1.20). Catalysed by tryptophan synthase alpha chain: Acfer_0287; tryptophan synthase beta chain: Acfer_0286.

Reaction sequence 6
(1) L-Aspartate <=> 4-Phospho-L-aspartate. Reaction R00480 (Acfer_1194), as in step 1 of reaction sequence 3.
(2) 4-Phospho-L-aspartate <=> L-Aspartate 4-semialdehyde. Reaction R02291 (Acfer_1195), as in step 2 of reaction sequence 3.
(3) L-Aspartate 4-semialdehyde <=> L-Homoserine. L-Homoserine + NAD+ <=> L-Aspartate 4-semialdehyde + NADH + H+ (R01773, EC 1.1.1.3). Catalysed by homoserine dehydrogenase: Acfer_1233. Alternatively: L-Homoserine + NADP+ <=> L-Aspartate 4-semialdehyde + NADPH + H+ (R01775, EC 1.1.1.3). Catalysed by homoserine dehydrogenase: Acfer_1233.
(4) L-Homoserine <=> O-Phospho-L-homoserine. ATP + L-Homoserine <=> ADP + O-Phospho-L-homoserine (R01771, EC 2.7.1.39). Catalysed by homoserine kinase: Acfer_1232.
(5) O-Phospho-L-homoserine <=> L-Threonine. O-Phospho-L-homoserine + H2O <=> L-Threonine + Orthophosphate (R01466, EC 4.2.3.1). Catalysed by threonine synthase: Acfer_1533.

Reaction sequence 7
(1) 3-Methyl-2-oxobutanoic acid + Acetyl-CoA <=> alpha-Isopropylmalate. alpha-Isopropylmalate + CoA <=> Acetyl-CoA + 3-Methyl-2-oxobutanoic acid + H2O (R01213, EC 2.3.3.13). Catalysed by 2-isopropylmalate synthase: Acfer_1341.
(2) alpha-Isopropylmalate <=> (2R,3S)-3-Isopropylmalate. alpha-Isopropylmalate <=> 2-Isopropylmaleate + H2O (R03968, EC 4.2.1.33). Catalysed by 3-isopropylmalate/(R)-2-methylmalate dehydratase large subunit: Acfer_0152; 3-isopropylmalate/(R)-2-methylmalate dehydratase small subunit: Acfer_0153. Then: (2R,3S)-3-Isopropylmalate <=> 2-Isopropylmaleate + H2O (R04001, EC 4.2.1.33). Catalysed by 3-isopropylmalate/(R)-2-methylmalate dehydratase large subunit: Acfer_0152; 3-isopropylmalate/(R)-2-methylmalate dehydratase small subunit: Acfer_0153.
(3) (2R,3S)-3-Isopropylmalate => 4-Methyl-2-oxopentanoate. (2R,3S)-3-Isopropylmalate + NAD+ <=> (2S)-2-Isopropyl-3-oxosuccinate + NADH + H+ (R04426, EC 1.1.1.85). Catalysed by 3-isopropylmalate dehydrogenase: Acfer_0154. Then: 4-Methyl-2-oxopentanoate + CO2 <=> (2S)-2-Isopropyl-3-oxosuccinate (R01652). Non-enzymatic.

Reaction sequence 8
(1) D-Glucose 1-phosphate <=> dTDP-glucose. dTTP + D-Glucose 1-phosphate <=> Diphosphate + dTDP-glucose (R02328, EC 2.7.7.24). Catalysed by glucose-1-phosphate thymidylyltransferase: Acfer_0576.
(2) dTDP-glucose <=> dTDP-4-oxo-6-deoxy-D-glucose. dTDP-glucose <=> dTDP-4-oxo-6-deoxy-D-glucose + H2O (R06513, EC 4.2.1.46). Catalysed by dTDP-glucose 4,6-dehydratase: Acfer_0578.
(3) dTDP-4-oxo-6-deoxy-D-glucose <=> dTDP-4-dehydro-beta-L-rhamnose (R06514, EC 5.1.3.13). Catalysed by dTDP-4-dehydrorhamnose 3,5-epimerase: Acfer_0580.
(4) dTDP-4-dehydro-beta-L-rhamnose <=> dTDP-L-rhamnose. dTDP-L-rhamnose + NADP+ <=> dTDP-4-dehydro-beta-L-rhamnose + NADPH + H+ (R02777, EC 1.1.1.133). Catalysed by dTDP-4-dehydrorhamnose reductase: Acfer_0579.

Reaction sequence 9
(1) Chorismate <=> Prephenate (R01715, EC 5.4.99.5). Catalysed by chorismate mutase: Acfer_1234; chorismate mutase / prephenate dehydratase: Acfer_1608.
(2) Prephenate <=> Phenylpyruvate. Prephenate <=> Phenylpyruvate + H2O + CO2 (R01373, EC 4.2.1.51). Catalysed by chorismate mutase / prephenate dehydratase: Acfer_1608.
(3) Phenylpyruvate <=> L-Phenylalanine. L-Phenylalanine + 2-Oxoglutarate <=> Phenylpyruvate + L-Glutamate (R00694, EC 2.6.1.1, 2.6.1.57, 2.6.1.9). Catalysed by aspartate aminotransferase: Acfer_0482; histidinol-phosphate aminotransferase: Acfer_0918; aromatic-amino-acid transaminase: Acfer_0480; aspartate aminotransferase: Acfer_0715.

Reaction sequence 10
(1) Dimethylallyl diphosphate + Isopentenyl diphosphate <=> Geranyl diphosphate. Dimethylallyl diphosphate + Isopentenyl diphosphate <=> Diphosphate + Geranyl diphosphate (R01658, EC 2.5.1.1). Catalysed by geranylgeranyl diphosphate synthase, type II: Acfer_0850.
(2) Geranyl diphosphate + Isopentenyl diphosphate <=> trans,trans-Farnesyl diphosphate. Geranyl diphosphate + Isopentenyl diphosphate <=> Diphosphate + trans,trans-Farnesyl diphosphate (R02003, EC 2.5.1.10). Catalysed by geranylgeranyl diphosphate synthase, type II: Acfer_0850.
(3) trans,trans-Farnesyl diphosphate + Isopentenyl diphosphate <=> Geranylgeranyl diphosphate. trans,trans-Farnesyl diphosphate + Isopentenyl diphosphate <=> Diphosphate + Geranylgeranyl diphosphate (R02061, EC 2.5.1.29). Catalysed by geranylgeranyl diphosphate synthase, type II: Acfer_0850.

Reaction sequence 11
(1) L-Serine <=> O-Acetyl-L-serine. L-Serine + Acetyl-CoA <=> O-Acetyl-L-serine + CoA (R00586, EC 2.3.1.30). Catalysed by serine O-acetyltransferase: Acfer_0572, Acfer_1796.
(2) O-Acetyl-L-serine + Hydrogen sulfide <=> L-Cysteine. O-Acetyl-L-serine + Hydrogen sulfide <=> L-Cysteine + Acetate (R00897, EC 2.5.1.47). Catalysed by cysteine synthase: Acfer_1797.

Reaction sequence 12 (genes listed for only part of it)
(1) GTP <=> 2,5-Diamino-6-(5-phospho-D-ribosylamino)pyrimidin-4(3H)-one. GTP + 4 H2O <=> Formate + 2,5-Diamino-6-(5-phospho-D-ribosylamino)pyrimidin-4(3H)-one + 2 Orthophosphate (R00425, EC 3.5.4.25). Catalysed by 3,4-dihydroxy 2-butanone 4-phosphate synthase / GTP cyclohydrolase II: Acfer_0355.
(2) 2,5-Diamino-6-(5-phospho-D-ribosylamino)pyrimidin-4(3H)-one <=> 5-Amino-6-(5'-phosphoribosylamino)uracil. 2,5-Diamino-6-(5-phospho-D-ribosylamino)pyrimidin-4(3H)-one + H2O <=> 5-Amino-6-(5'-phosphoribosylamino)uracil + Ammonia (R03459, EC 3.5.4.26). Catalysed by diaminohydroxyphosphoribosylaminopyrimidine deaminase / 5-amino-6-(5-phosphoribosylamino)uracil reductase: Acfer_0353.
(3) 5-Amino-6-(5'-phosphoribosylamino)uracil <=> 5-Amino-6-(5'-phospho-D-ribitylamino)uracil. 5-Amino-6-(5'-phospho-D-ribitylamino)uracil + NADP+ <=> 5-Amino-6-(5'-phosphoribosylamino)uracil + NADPH + H+ (R03458, EC 1.1.1.193). Catalysed by diaminohydroxyphosphoribosylaminopyrimidine deaminase / 5-amino-6-(5-phosphoribosylamino)uracil reductase: Acfer_0353.
(4) 5-Amino-6-(5'-phospho-D-ribitylamino)uracil <=> 5-Amino-6-(1-D-ribitylamino)uracil. Reaction R07280. No gene is listed for this step.
(5) New starting compound: D-Ribulose 5-phosphate <=> L-3,4-Dihydroxybutan-2-one 4-phosphate. D-Ribulose 5-phosphate <=> L-3,4-Dihydroxybutan-2-one 4-phosphate + Formate (R07281, EC 4.1.99.12). Catalysed by 3,4-dihydroxy 2-butanone 4-phosphate synthase / GTP cyclohydrolase II: Acfer_0355.
(6) 5-Amino-6-(1-D-ribitylamino)uracil + L-3,4-Dihydroxybutan-2-one 4-phosphate <=> 6,7-Dimethyl-8-(D-ribityl)lumazine. 5-Amino-6-(1-D-ribitylamino)uracil + L-3,4-Dihydroxybutan-2-one 4-phosphate <=> 6,7-Dimethyl-8-(D-ribityl)lumazine + 2 H2O + Orthophosphate (R04457, EC 2.5.1.78). Catalysed by 6,7-dimethyl-8-ribityllumazine synthase: Acfer_0356.
(7) 6,7-Dimethyl-8-(D-ribityl)lumazine <=> Riboflavin. 2 6,7-Dimethyl-8-(D-ribityl)lumazine <=> Riboflavin + 5-Amino-6-(1-D-ribitylamino)uracil (R00066, EC 2.5.1.9). Catalysed by riboflavin synthase: Acfer_0354.
(8) Riboflavin <=> FMN. ATP + Riboflavin <=> ADP + FMN (R00549, EC 2.7.1.26). Catalysed by riboflavin kinase / FMN adenylyltransferase: Acfer_1352.
(9) FMN <=> FAD. ATP + FMN <=> Diphosphate + FAD (R00161, EC 2.7.7.2). Catalysed by riboflavin kinase / FMN adenylyltransferase: Acfer_1352.

Reaction sequence 13 (genes listed for only part of it)
(1) Phosphoenolpyruvate + D-Erythrose 4-phosphate <=> 2-Dehydro-3-deoxy-D-arabino-heptonate 7-phosphate. Phosphoenolpyruvate + D-Erythrose 4-phosphate + H2O <=> 2-Dehydro-3-deoxy-D-arabino-heptonate 7-phosphate + Orthophosphate (R01826, EC 2.5.1.54). Catalysed by 3-deoxy-7-phosphoheptulonate synthase: Acfer_0908; 3-deoxy-7-phosphoheptulonate synthase: Acfer_1613.
(2) 2-Dehydro-3-deoxy-D-arabino-heptonate 7-phosphate <=> 3-Dehydroquinate. 2-Dehydro-3-deoxy-D-arabino-heptonate 7-phosphate <=> 3-Dehydroquinate + Orthophosphate (R03083, EC 4.2.3.4). Catalysed by 3-dehydroquinate synthase: Acfer_1611.
(3) 3-Dehydroquinate <=> 3-Dehydroshikimate. 3-Dehydroquinate <=> 3-Dehydroshikimate + H2O (R03084, EC 4.2.1.10). Catalysed by 3-dehydroquinate dehydratase I: Acfer_0294.
(4) 3-Dehydroshikimate <=> Shikimate. Reaction R02413. No gene is listed for this step.
(5) Shikimate <=> Shikimate 3-phosphate. ATP + Shikimate <=> ADP + Shikimate 3-phosphate (R02412, EC 2.7.1.71). Catalysed by shikimate kinase: Acfer_1606.
(6) Shikimate 3-phosphate <=> 5-O-(1-Carboxyvinyl)-3-phosphoshikimate. Phosphoenolpyruvate + Shikimate 3-phosphate <=> Orthophosphate + 5-O-(1-Carboxyvinyl)-3-phosphoshikimate (R03460, EC 2.5.1.19). Catalysed by 3-phosphoshikimate 1-carboxyvinyltransferase: Acfer_1610.
(7) 5-O-(1-Carboxyvinyl)-3-phosphoshikimate <=> Chorismate. 5-O-(1-Carboxyvinyl)-3-phosphoshikimate <=> Chorismate + Orthophosphate (R01714, EC 4.2.3.5). Catalysed by chorismate synthase: Acfer_1609.

Reaction sequence 14 (genes listed for only part of it)
(1) Ammonia <=> L-Glutamine. ATP + L-Glutamate + Ammonia <=> ADP + Orthophosphate + L-Glutamine (R00253, EC 6.3.1.2). Catalysed by glutamine synthetase: Acfer_1586.
(2) L-Glutamine <=> Carbamoyl phosphate. 2 ATP + L-Glutamine + HCO3- + H2O <=> 2 ADP + Orthophosphate + L-Glutamate + Carbamoyl phosphate (R00575, EC 6.3.5.5). Catalysed by carbamoyl-phosphate synthase large subunit: Acfer_1315; carbamoyl-phosphate synthase small subunit: Acfer_1316.
(3) Carbamoyl phosphate <=> L-Citrulline. Carbamoyl phosphate + L-Ornithine <=> Orthophosphate + L-Citrulline (R01398, EC 2.1.3.3). Catalysed by ornithine carbamoyltransferase: Acfer_0597.
(4) L-Citrulline <=> N-(L-Arginino)succinate. ATP + L-Citrulline + L-Aspartate <=> AMP + Diphosphate + N-(L-Arginino)succinate (R01954, EC 6.3.4.5). Catalysed by argininosuccinate synthase: Acfer_0598.
(5) N-(L-Arginino)succinate <=> L-Arginine. N-(L-Arginino)succinate <=> Fumarate + L-Arginine (R01086, EC 4.3.2.1). Catalysed by argininosuccinate lyase: Acfer_0599.
(6) L-Arginine <=> CO2 + Ammonia. Reaction R13308. No gene is listed for this step.

Reaction sequence 15 (genes listed for only part of it)
(1) D-Glucose 1-phosphate <=> ADP-glucose. ATP + D-Glucose 1-phosphate <=> Diphosphate + ADP-glucose (R00948, EC 2.7.7.27). Catalysed by glucose-1-phosphate adenylyltransferase: Acfer_0400, Acfer_0401.
(2) ADP-glucose <=> Amylose. ADP-glucose + Amylose <=> ADP + Amylose (R02421, EC 2.4.1.21). Catalysed by starch synthase: Acfer_0404.
(3) Amylose <=> Starch (R02110, EC 2.4.1.18). Catalysed by 1,4-alpha-glucan branching enzyme: Acfer_0403.
(4) Starch <=> Maltodextrin. Reaction R11261. No gene is listed for this step.
(5) Maltodextrin <=> 1-alpha-D-[(1->4)-alpha-D-Glucosyl](n-1)-alpha-D-glucopyranoside. Reaction R01824. No gene is listed for this step.
(6) 1-alpha-D-[(1->4)-alpha-D-Glucosyl](n-1)-alpha-D-glucopyranoside <=> alpha,alpha-Trehalose. Reaction R11256. No gene is listed for this step.

Further reactions
- Acetyl-CoA <=> Acetoacetyl-CoA. 2 Acetyl-CoA <=> CoA + Acetoacetyl-CoA (R00238, EC 2.3.1.9). Catalysed by acetyl-CoA C-acetyltransferase: Acfer_0375, Acfer_1478.
- L-Glutamate <=> L-Glutamyl-tRNA(Glu). tRNA(Glu) + L-Glutamate + ATP <=> L-Glutamyl-tRNA(Glu) + Diphosphate + AMP (R05578, EC 6.1.1.17). Catalysed by glutamyl-tRNA synthetase: Acfer_0484.
- Porphobilinogen <=> Hydroxymethylbilane. 4 Porphobilinogen + H2O <=> Hydroxymethylbilane + 4 Ammonia (R00084, EC 2.5.1.61). Catalysed by hydroxymethylbilane synthase: Acfer_0302.
- Hydroxymethylbilane <=> Uroporphyrinogen III. Hydroxymethylbilane <=> Uroporphyrinogen III + H2O (R03165, EC 4.2.1.75). Catalysed by uroporphyrinogen III methyltransferase / synthase: Acfer_0303.
- 2-Phosphoglycolate <=> Glycolate. 2-Phosphoglycolate + H2O <=> Glycolate + Orthophosphate (R01334, EC 3.1.3.18). Catalysed by phosphoglycolate phosphatase: Acfer_1510.
- Glyoxylate + L-Glutamate <=> 2-Oxoglutarate + Glycine. Glycine + 2-Oxoglutarate <=> Glyoxylate + L-Glutamate (R00372, EC 2.6.1.-). Catalysed by 2-aminoadipate transaminase: Acfer_0442.
- Glycine <=> L-Serine. 5,10-Methylenetetrahydrofolate + Glycine + H2O <=> Tetrahydrofolate + L-Serine (R00945, EC 2.1.2.1). Catalysed by glycine hydroxymethyltransferase: Acfer_0426.
- D-Mannose 6-phosphate <=> D-Mannose 1-phosphate (R01818, EC 5.4.2.8). Catalysed by phosphomannomutase: Acfer_1942.
- Uroporphyrinogen III <=> Precorrin 2. 2 S-Adenosyl-L-methionine + Uroporphyrinogen III <=> 2 S-Adenosyl-L-homocysteine + Precorrin 2 (R03194, EC 2.1.1.107). Catalysed by uroporphyrinogen III methyltransferase / synthase: Acfer_0303.
- Precorrin 2 <=> Sirohydrochlorin. Precorrin 2 + NAD+ <=> Sirohydrochlorin + NADH + H+ (R03947, EC 1.3.1.76). Catalysed by precorrin-2 dehydrogenase: Acfer_0304.
- Anthraniloyl-CoA <=> 2-Methylquinolin-4-ol. Anthraniloyl-CoA + 2 Malonyl-CoA <=> 2-Methylquinolin-4-ol + 3 CO2 + 3 CoA (R12049, EC 2.3.1.-). Catalysed by acyl carrier protein: Acfer_1391.
- Indoleglycerol phosphate <=> Indole. Indoleglycerol phosphate <=> Indole + D-Glyceraldehyde 3-phosphate (R02340, EC 4.2.1.20). Catalysed by tryptophan synthase alpha chain: Acfer_0287; tryptophan synthase beta chain: Acfer_0286.

The pathway described above: Biosynthesis of secondary metabolites - Acidaminococcus fermentans
KEGG pathway afn01110
Class: Pathway map
